One subsystem of AGORA2 Acinetobacter lwoffii NCTC 5866, a genome-scale metabolic model of Acinetobacter lwoffii NCTC 5866, version 2.01: 26 reactions and 29 genes.

1. R07384
   CMP + 2 H+ + Plasmenylethanolamine <=> 1-Alkenyl-2-acylglycerol + CDP-ethanolamine(1-)  (cytosol)
   Genes: P800_RS14005 or mraY [WP_004644946.1]

2. Ethanolamine ammonia-lyase, EC 4.3.1.7
   Ethanolamine => Acetaldehyde + Ammonium  (cytosol)
   Genes: P800_RS08860 or (P800_RS02610 or purB [WP_004646531.1])

3. Ethanolamine phosphorylase, EC 4.99.1.-
   Ethanolamine + phosphate => (2-Aminoethyl)phosphonate + Hydrogen peroxide  (cytosol)
   Genes: P800_RS08440 or cysG [WP_004280635.1]

4. glucosamine-1-phosphate N-acetyltransferase, EC 2.3.1.157
   Acetyl-CoA + D-Glucosamine 1-phosphate => N-Acetyl-D-glucosamine 1-phosphate + CoA + H+  (cytosol)
   Genes: 981327.3.774_5_4.peg

5. glutamine synthetase (uaaAgld), EC 6.3.1.2
   ATP + Ammonium + Undecaprenyl-diphospho-N-acetylmuramoyl-(N-acetylglucosamine)-L-alanyl-D-glutamyl-L-lysyl-D-alanyl-D-alanine => ADP + H+ + phosphate + Undecaprenyl-diphospho-N-acetylmuramoyl-(N-acetylglucosamine)-L-alanyl-D-glutaminyl-L-lysyl-D-alanyl-D-alanine  (cytosol)
   Genes: P800_RS02330

6. Hexadecanoyl(palmitoyl)-glycerol-3-phosphate O-acyltransferase
   Glycerol 3-phosphate + fa6coa,Iso-C16:0 CoA Isohexadecanoyl-CoA <=> 1-hexadecanoyl-sn-glycerol 3-phosphate + CoA  (cytosol)
   Genes: P800_RS14465

7. phosphoglucosamine mutase, EC 5.4.2.10
   D-Glucosamine 1-phosphate <=> D-Glucosamine 6-phosphate  (cytosol)
   Genes: 981327.3.413_3.peg

8. Stearoyl-glycerol-3-phosphate O-acyltransferase
   Glycerol 3-phosphate + Stearoyl-CoA (n-C18:0CoA) => 1-octadecanoyl-sn-glycerol 3-phosphate + CoA  (cytosol)
   Genes: P800_RS14465

9. Tetradecanoyl-CoA(myristoyl)-glycerol-3-phosphate O-acyltransferase
   Glycerol 3-phosphate + Tetradecanoyl-CoA (n-C14:0CoA) <=> 1-tetradecanoyl-sn-glycerol 3-phosphate + CoA  (cytosol)
   Genes: P800_RS14465

10. DTDP-4-Dehydrorhamnose 3, 5-Epimerase, EC 5.1.3.13
   dTDP-4-dehydro-6-deoxy-alpha-D-glucose(2-) => dTDP-4-dehydro-6-deoxy-L-mannose(2-)  (cytosol)

11. UDP-N-acetylenolpyruvoylglucosamine reductase, EC 1.1.1.158
   H+ + NADPH + UDP-N-acetyl-3-O-(1-carboxyvinyl)-D-glucosamine => NADP+ + UDP-N-acetylmuramate  (cytosol)
   Genes: P800_RS06460 or murB [WP_004645425.1]

12. UDP-N-acetylmuramoyl-L-alanine synthetase, EC 6.3.2.8
   L-alanine + ATP + UDP-N-acetylmuramate => ADP + H+ + phosphate + UDP-N-acetylmuramoyl-L-alanine  (cytosol)
   Genes: P800_RS11980 or bioD [WP_004647807.1]

13. UDP-N-acetylmuramoyl-L-alanyl-D-glutamate synthetase, EC 6.3.2.9
   ATP + D-Glutamate + UDP-N-acetylmuramoyl-L-alanine => ADP + H+ + phosphate + UDP-N-acetylmuramoyl-L-alanyl-D-glutamate  (cytosol)
   Genes: P800_RS13710 or murD [WP_004281068.1]

14. UDP-N-acetylmuramoyl-L-alanyl-D-glutamate:L-lysine ligase
   ATP + L-lysine + UDP-N-acetylmuramoyl-L-alanyl-D-glutamate <=> ADP + H+ + phosphate + UDP-N-acetylmuramoyl-L-alanyl-alpha-D-glutamyl-L-lysine  (cytosol)
   Genes: PYW33_RS10770 [WP_004646339.1] or P800_RS01680

15. UDP-N-acetylmuramoyl-L-alanyl-D-glutamyl-meso-2,6-diaminopimelate synthetase, EC 6.3.2.13
   meso-2,6-Diaminoheptanedioate + ATP + UDP-N-acetylmuramoyl-L-alanyl-D-glutamate => ADP + H+ + phosphate + UDP-N-acetylmuramoyl-L-alanyl-D-gamma-glutamyl-meso-2,6-diaminopimelate  (cytosol)
   Genes: P800_RS13995

16. UDP-N-acetylmuramoyl-L-alanyl-D-glutamyl-meso-2,6-diaminopimeloyl-D-alanyl-D-alanine synthetase, EC 6.3.2.15
   D-Alanyl-D-alanine + ATP + UDP-N-acetylmuramoyl-L-alanyl-D-gamma-glutamyl-meso-2,6-diaminopimelate => ADP + H+ + phosphate + UDP-N-acetylmuramoyl-L-alanyl-D-glutamyl-meso-2,6-diaminopimeloyl-D-alanyl-D-alanine  (cytosol)

17. phospho-N-acetylmuramoyl-pentapeptide-transferase (meso-2,6-diaminopimelate), EC 2.7.8.13
   Undecaprenyl phosphate + UDP-N-acetylmuramoyl-L-alanyl-D-glutamyl-meso-2,6-diaminopimeloyl-D-alanyl-D-alanine => Undecaprenyl-diphospho-N-acetylmuramoyl-L-alanyl-D-glutamyl-meso-2,6-diaminopimeloyl-D-alanyl-D-alanine + UMP  (cytosol)
   Genes: mraY [WP_004644946.1] or P800_RS14005

18. UDP-N-acetylglucosamine-N-acetylmuramyl-(pentapeptide)pyrophosphoryl-undecaprenol N-acetylglucosamine transferase, EC 2.4.1.227
   UDP-N-acetyl-alpha-D-glucosamine(2-) + Undecaprenyl-diphospho-N-acetylmuramoyl-L-alanyl-D-glutamyl-meso-2,6-diaminopimeloyl-D-alanyl-D-alanine => H+ + Undecaprenyl-diphospho-N-acetylmuramoyl-(N-acetylglucosamine)-L-ala-D-glu-meso-2,6-diaminopimeloyl-D-ala-D-ala + UDP  (cytosol)
   Genes: P800_RS11985 or murG [WP_004647235.1]

19. glutamine synthetase (uaagmda), EC 6.3.1.2
   ATP + Ammonium + Undecaprenyl-diphospho-N-acetylmuramoyl-(N-acetylglucosamine)-L-ala-D-glu-meso-2,6-diaminopimeloyl-D-ala-D-ala => ADP + H+ + phosphate + Undecaprenyl-diphospho-N-acetylmuramoyl-(N-acetylglucosamine)-L-alanyl-D-glutaminyl-meso-2,6-diaminopimeloyl-D-alanyl-D-alanine  (cytosol)
   Genes: P800_RS02330

20. Peptidoglycan subunit synthesis
   Peptidoglycan polymer (n-1 subunits) + H+ + Undecaprenyl-diphospho-N-acetylmuramoyl-(N-acetylglucosamine)-L-ala-D-glu-meso-2,6-diaminopimeloyl-D-ala-D-ala => Peptidoglycan polymer (n subunits) + CO2 + Undecaprenyl diphosphate  (cytosol)
   Genes: P800_RS14020 or P800_RS07265

21. undecaprenyl-diphosphatase, EC 3.6.1.27
   H2O + Undecaprenyl diphosphate => H+ + phosphate + Undecaprenyl phosphate  (cytosol)
   Genes: PYW33_RS12325 [WP_004279167.1] or PYW33_RS09870 [WP_004646520.1] or P800_RS00125

22. phospho-N-acetylmuramoyl-pentapeptide-transferase (gamma-glutamate), EC 2.7.8.13
   UDP-N-acetylmuramoyl-L-alanyl-gamma-D-glutamyl-L-lysyl-D-alanyl-D-alanine + Undecaprenyl phosphate => Undecaprenyl-diphospho-N-acetylmuramoyl-L-alanyl-gamma-D-glutamyl-L-lysyl-D-alanyl-D-alanine + UMP  (cytosol)
   Genes: P800_RS14005 or mraY [WP_004644946.1]

23. UDP-N-acetylglucosamine-N-acetylmuramyl-(pentapeptide)pyrophosphoryl-undecaprenol N-acetylglucosamine transferase, EC 2.4.1.227
   Undecaprenyl-diphospho-N-acetylmuramoyl-L-alanyl-gamma-D-glutamyl-L-lysyl-D-alanyl-D-alanine + UDP-N-acetyl-alpha-D-glucosamine(2-) => H+ + Undecaprenyl-diphospho-N-acetylmuramoyl-(N-acetylglucosamine)-L-alanyl-gamma-D-glutamyl-L-lysyl-D-alanyl-D-alanine + UDP  (cytosol)
   Genes: P800_RS11985 or murG [WP_004647235.1]

24. glutamine synthetase (uaaGgla), EC 6.3.1.2
   ATP + Ammonium + Undecaprenyl-diphospho-N-acetylmuramoyl-(N-acetylglucosamine)-L-alanyl-gamma-D-glutamyl-L-lysyl-D-alanyl-D-alanine => ADP + H+ + phosphate + Undecaprenyl-diphospho-N-acetylmuramoyl-(N-acetylglucosamine)-L-alanyl-D-isoglutaminyl-L-lysyl-D-alanyl-D-alanine  (cytosol)
   Genes: P800_RS02330

25. Undecaprenyl diphosphate synthase, EC 2.5.1.31
   Farnesyl diphosphate + 8 Isopentenyl diphosphate => 8 Diphosphate + Undecaprenyl diphosphate  (cytosol)
   Genes: P800_RS03640

26. URFGTT, EC 2.1.1.-
   2-Octaprenyl-6-methoxy-1,4-benzoquinone + S-Adenosyl-L-methionine => 2-Octaprenyl-3-methyl-6-methoxy-1,4-benzoquinone + S-Adenosyl-L-homocysteine + H+  (cytosol)
   Genes: 981327.3.1459_13.peg

Genes: PYW33_RS10770, P800_RS01680, P800_RS14005, mraY, P800_RS08860, P800_RS02610, purB, P800_RS08440, cysG, 981327.3.774_5_4.peg, P800_RS02330, P800_RS14465, P800_RS14020, P800_RS07265, 981327.3.413_3.peg, P800_RS13995, P800_RS11985, murG, P800_RS13710, murD, P800_RS11980, bioD, P800_RS06460, murB, PYW33_RS12325, PYW33_RS09870, P800_RS00125, P800_RS03640, 981327.3.1459_13.peg

Subsystem: Cell wall biosynthesis